AGORA2 Streptococcus infantis SK1076: Citric acid cycle
Organism: Streptococcus infantis SK1076
3 reactions and 2 genes.

1. fumarate reductase, EC 1.3.99.1
   2-Demethylmenaquinol 8 + Fumarate => 2-Demethylmenaquinone 8 + Succinate  (cytosol)

2. fumarate reductase, EC 1.3.99.1
   Fumarate + Ubiquinol-8 => Ubiquinone-8 + Succinate  (cytosol)

3. ITP oxaloacetate carboxy lyase adding ITP phosphoenolpyruvate forming, irreversible
   ITP(3-) + Oxaloacetate => CO2 + IDP(3-) + Phosphoenolpyruvate  (cytosol)
   Genes: HMPREF9967_RS10220 or WP_006151129.1

Genes: HMPREF9967_RS10220, WP_006151129.1